AGORA2 Campylobacter jejuni subsp jejuni HB93 13: Valine, leucine, and isoleucine metabolism
Organism: Campylobacter jejuni subsp jejuni HB93 13
22 reactions and 17 genes.

1. (R)-2,3-Dihydroxy-3-methylpentanoate:NADP+ oxidoreductase, EC 1.1.1.86
   (R)-2,3-Dihydroxy-3-methylpentanoate + NADP+ <-> (R)-3-Hydroxy-3-methyl-2-oxopentanoate + H+ + NADPH  (cytosol)
   Genes: (WP_002857064.1 or CJJHB9313_RS03870) or (WP_002857064.1 or CJJHB9313_RS03870)
   MetaNetX MNXR83171

2. (S)-2-Aceto-2-hydroxybutanoate isomerase, EC 1.1.1.86, 5.4.99.3
   (S)-2-Aceto-2-hydroxybutanoate <-> (R)-3-Hydroxy-3-methyl-2-oxopentanoate  (cytosol)
   Genes: (CJJHB9313_RS03870 or WP_002857064.1) or (WP_002857064.1 or CJJHB9313_RS03870)
   MetaNetX MNXR76597

3. dihydroxy-acid dehydratase (2,3-dihydroxy-3-methylbutanoate), EC 4.2.1.9
   (R)-2,3-Dihydroxy-3-methylbutanoate -> 3-methyl-2-oxobutanoate + H2O  (cytosol)
   Genes: WP_002857690.1 or CJJHB9313_RS00765
   MetaNetX MNXR68691

4. 3-methyl-2-oxobutanoate synthase, EC 2.3.3.13, 4.1.3.12
   3-Carboxy-3-hydroxy-4-methylpentanoate + CoA + H+ <-> 3-methyl-2-oxobutanoate + Acetyl-CoA + H2O  (cytosol)
   Genes: CJJHB9313_RS00070 or WP_002857830.1
   MetaNetX MNXR3135

5. Valine Transaminase, EC 2.6.1.42, 2.6.1.6
   2-Oxoglutarate + L-valine <-> 3-methyl-2-oxobutanoate + L-glutamate  (cytosol)
   Genes: CJJHB9313_RS01900
   KEGG R01214; MetaNetX MNXR96230

6. Isoleucine Transaminase, EC 2.6.1.42
   2-Oxoglutarate + L-isoleucine <-> 3-methyl-2-oxopentanoate + L-glutamate  (cytosol)
   Genes: CJJHB9313_RS01900
   Rhea 24804; KEGG R02199; MetaNetX MNXR96228

7. 2-oxoisovalerate dehydrogenase (acylating; 3-methyl-2-oxopentanoate), EC 1.2.1.25
   3-methyl-2-oxopentanoate + CoA + NAD+ -> 2-methylbutanoyl-CoA(4-) + CO2 + NADH  (cytosol)
   MetaNetX MNXR79602

8. Leucine Transaminase, EC 2.6.1.42, 2.6.1.6, 2.6.1.67
   2-Oxoglutarate + L-leucine <-> 4-methyl-2-oxopentanoate + L-glutamate  (cytosol)
   Genes: CJJHB9313_RS01900
   Rhea 18324; KEGG R01090; MetaNetX MNXR96229

9. 2-oxoisovalerate dehydrogenase (acylating; 4-methyl-2-oxopentaoate), EC 1.2.1.25
   4-methyl-2-oxopentanoate + CoA + NAD+ <-> CO2 + Isovaleryl-CoA + NADH  (cytosol)
   MetaNetX MNXR3955

10. Dihydroxy-acid dehydratase (2,3-dihydroxy-3-methylpentanoate), EC 4.2.1.9
   (R)-2,3-Dihydroxy-3-methylpentanoate -> 3-methyl-2-oxopentanoate + H2O  (cytosol)
   Genes: CJJHB9313_RS00765 or WP_002857690.1
   MetaNetX MNXR79704

11. (2R,3S)-3-methylmalate:NAD+ oxidoreductase
   D-erythro-3-Methylmalate + NAD+ -> 2-Oxobutanoate + CO2 + NADH  (cytosol)
   Genes: CJJHB9313_RS00065 or WP_002857840.1

12. (S)-2-Aceto-2-hydroxybutanoate pyruvate-lyase (carboxylating), EC 2.2.1.6
   2-Oxobutanoate + Hydroxy ethyl Thiamin diphosphate <-> (S)-2-Aceto-2-hydroxybutanoate + Thiamine diphosphate  (cytosol)
   Genes: (CJJHB9313_RS04150 and (CJJHB9313_RS04145 or WP_002852211.1)) or WP_002857103.1
   MetaNetX MNXR79679

13. pyruvatethiamin diphosphate acetaldehydetransferase, EC 2.2.1.6
   H+ + Pyruvate + Thiamine diphosphate -> CO2 + Hydroxy ethyl Thiamin diphosphate  (cytosol)
   Genes: (CJJHB9313_RS04150 and (WP_002852211.1 or CJJHB9313_RS04145)) or WP_002857103.1
   MetaNetX MNXR73600

14. 2-Acetolactate pyruvate-lyase (carboxylating), EC 2.2.1.6
   (S)-2-Acetolactate + Thiamine diphosphate <-> Hydroxy ethyl Thiamin diphosphate + Pyruvate  (cytosol)
   Genes: (CJJHB9313_RS04150 and (WP_002852211.1 or CJJHB9313_RS04145)) or WP_002857103.1
   MetaNetX MNXR70454

15. acetolactate synthase, EC 2.2.1.6
   H+ + 2 Pyruvate -> (S)-2-Acetolactate + CO2  (cytosol)
   Genes: WP_002857103.1
   MetaNetX MNXR68259

16. (S)-2-Acetolactate isomerase, EC 5.4.99.3, 1.1.1.86
   (S)-2-Acetolactate <-> 2-Oxo-3-hydroxyisovalerate  (cytosol)
   Genes: WP_002857064.1 or CJJHB9313_RS03870
   MetaNetX MNXR74397

17. ketol-acid reductoisomerase (2,3-dihydroxy-3-methylbutanoate), EC 1.1.1.86
   (R)-2,3-Dihydroxy-3-methylbutanoate + NADP+ <-> 2-Oxo-3-hydroxyisovalerate + H+ + NADPH  (cytosol)
   Genes: (CJJHB9313_RS03870 or WP_002857064.1) or (CJJHB9313_RS03870 or WP_002857064.1)
   MetaNetX MNXR74267

18. ketol-acid reductoisomerase (2,3-dihydroxy-3-methylbutanoate), EC 1.1.1.86
   (R)-2,3-Dihydroxy-3-methylbutanoate + NADP+ <-> (S)-2-Acetolactate + H+ + NADPH  (cytosol)
   Genes: (CJJHB9313_RS03870 or WP_002857064.1) or (WP_002857064.1 or CJJHB9313_RS03870)
   MetaNetX MNXR69294

19. 3-isopropylmalate dehydrogenase (EC 1.1.1.85)
   3-Carboxy-2-hydroxy-4-methylpentanoate + NAD+ <-> 3-Carboxy-4-methyl-2-oxopentanoate + H+ + NADH  (cytosol)
   Genes: (CJJHB9313_RS00065 or WP_002857840.1) or (WP_002857840.1 or CJJHB9313_RS00065)
   MetaNetX MNXR3132

20. 2-Oxo-4-methyl-3-carboxypentanoate decarboxylation, EC 1.1.1.85
   3-Carboxy-4-methyl-2-oxopentanoate + H+ -> 4-methyl-2-oxopentanoate + CO2  (cytosol)
   Genes: WP_002857840.1 or CJJHB9313_RS00065
   MetaNetX MNXR3962

21. 3-isopropylmalate dehydratase, EC 4.2.1.33
   3-Carboxy-2-hydroxy-4-methylpentanoate <-> 2-Isopropylmaleate + H2O  (cytosol)
   Genes: (CJJHB9313_RS00055 or WP_002853150.1) or (CJJHB9313_RS00060 or WP_002857829.1) or ((CJJHB9313_RS00055 or WP_002853150.1) and (CJJHB9313_RS00060 or WP_002857829.1))
   MetaNetX MNXR3134

22. 2-isopropylmalate hydratase, EC 4.2.1.33
   2-Isopropylmaleate + H2O <-> 3-Carboxy-3-hydroxy-4-methylpentanoate  (cytosol)
   Genes: (CJJHB9313_RS00055 or WP_002853150.1) or (CJJHB9313_RS00060 or WP_002857829.1) or ((CJJHB9313_RS00060 or WP_002857829.1) and (WP_002853150.1 or CJJHB9313_RS00055))
   MetaNetX MNXR3133

Genes: WP_002857064.1, CJJHB9313_RS03870, CJJHB9313_RS00070, WP_002857830.1, CJJHB9313_RS04150, CJJHB9313_RS04145, WP_002852211.1, WP_002857103.1, WP_002857690.1, CJJHB9313_RS00765, CJJHB9313_RS01900, CJJHB9313_RS00065, WP_002857840.1, CJJHB9313_RS00055, WP_002853150.1, CJJHB9313_RS00060, WP_002857829.1